# Cardiolipin Biosynthesis CL(18:2(9Z,12Z)/18:1(9Z)/18:0/20:2(11Z,14Z)) (PW300838)

Organism: Mus musculus
Category: Metabolic
Propagated by homology from PW219127

## Summary
Cardiolipin (CL) is an important component of the inner mitochondrial membrane where it constitutes about 20% of the total lipid composition. It is essential for the optimal function of numerous enzymes that are involved in mitochondrial energy metabolism (Wikipedia). Cardiolipin biosynthesis occurs mainly in the mitochondria, but there also exists an alternative synthesis route for CDP-diacylglycerol that takes place in the endoplasmic reticulum. This second route may supplement this pathway. All membrane-localized enzymes are coloured dark green in the image. First, dihydroxyacetone phosphate (or glycerone phosphate) from glycolysis is used by the cytosolic enzyme glycerol-3-phosphate dehydrogenase [NAD(+)] to synthesize sn-glycerol 3-phosphate. Second, the mitochondrial outer membrane enzyme glycerol-3-phosphate acyltransferase esterifies an acyl-group to the sn-1 position of sn-glycerol 3-phosphate to form 1-acyl-sn-glycerol 3-phosphate (lysophosphatidic acid or LPA). Third, the enzyme 1-acyl-sn-glycerol-3-phosphate acyltransferase converts LPA into phosphatidic acid (PA or 1,2-diacyl-sn-glycerol 3-phosphate) by esterifying an acyl-group to the sn-2 position of the glycerol backbone. PA is then transferred to the inner mitochondrial membrane to continue cardiolipin synthesis. Fourth, magnesium-dependent phosphatidate cytidylyltransferase catalyzes the conversion of PA into CDP-diacylglycerol. Fifth, CDP-diacylglycerol--glycerol-3-phosphate 3-phosphatidyltransferase synthesizes phosphatidylglycerophosphate (PGP). Sixth, phosphatidylglycerophosphatase and protein-tyrosine phosphatase dephosphorylates PGP to form phosphatidylglycerol (PG). Last, cardiolipin synthase catalyzes the synthesis of cardiolipin by transferring a phosphatidyl group from a second CDP-diacylglycerol to PG. It requires a divalent metal cation cofactor.

## Proteins
Glycerol-3-phosphate dehydrogenase [NAD(+)], cytoplasmic (Gpd1, P13707); Glycerol-3-phosphate dehydrogenase [NAD(+)], cytoplasmic (Gpd1, Q5DTS5); 1-Acyl-sn-glycerol-3-phosphate acyltransferase epsilon (Agpat5, Q9D1E8); 1-acyl-sn-glycerol-3-phosphate acyltransferase epsilon (Agpat5, Q8CGN6); Phosphatidate cytidylyltransferase 2 (Cds2, Q99L43); Phosphatidate cytidylyltransferase 2 (Cds2, Q6NSU1); CDP-diacylglycerol--glycerol-3-phosphate 3-phosphatidyltransferase, mitochondrial (Pgs1, Q8BHF7); CDP-diacylglycerol--glycerol-3-phosphate 3-phosphatidyltransferase, mitochondrial (Pgs1, Q8R4R7); Phosphatidylglycerophosphatase and protein-tyrosine phosphatase 1 (Ptpmt1, Q66GT5); Phosphatidylglycerophosphatase and protein-tyrosine phosphatase 1 (Ptpmt1, Q9D622); Glycerol-3-phosphate acyltransferase; Cardiolipin synthase

## Genes in the diagram
Gpam, Crls1

## Metabolites
CDP-DG(18:2(9Z,12Z)/18:1(9Z)); Coenzyme A; Cytidine monophosphate; Cytidine triphosphate; Dihydroxyacetone phosphate; Glycerol 3-phosphate; Hydrogen Ion; Linoleoyl-CoA; LysoPA(18:2(9Z,12Z)/0:0); NAD; NADH; Oleoyl-CoA; PA(18:2(9Z,12Z)/18:1(9Z)); PG(16:0/16:0); PGP(18:2(9Z,12Z)/18:1(9Z)); Phosphate; Pyrophosphate; Water

## Reactions among these elements
1. Dihydroxyacetone phosphate + NADH => Glycerol 3-phosphate + NAD; catalysed by Glycerol-3-phosphate dehydrogenase [NAD(+)], cytoplasmic (Gpd1)
2. Linoleoyl-CoA + Glycerol 3-phosphate => Coenzyme A + LysoPA(18:2(9Z,12Z)/0:0); catalysed by Glycerol-3-phosphate acyltransferase (Gpam), glycerol-3-phosphate acyltransferase
3. LysoPA(18:2(9Z,12Z)/0:0) + Oleoyl-CoA => PA(18:2(9Z,12Z)/18:1(9Z)) + Coenzyme A; catalysed by 1-Acyl-sn-glycerol-3-phosphate acyltransferase epsilon (Agpat5)
4. Cytidine triphosphate + PA(18:2(9Z,12Z)/18:1(9Z)) => Pyrophosphate + CDP-DG(18:2(9Z,12Z)/18:1(9Z)); catalysed by Phosphatidate cytidylyltransferase 2 (Cds2)
5. CDP-DG(18:2(9Z,12Z)/18:1(9Z)) + Glycerol 3-phosphate => PGP(18:2(9Z,12Z)/18:1(9Z)) + Cytidine monophosphate; catalysed by CDP-diacylglycerol--glycerol-3-phosphate 3-phosphatidyltransferase, mitochondrial (Pgs1)